One subsystem of Streptococcus_29 (cgj-tang/MAMBO_MCMC_run), a genome-scale metabolic model of an organism or community that the file does not name: 3 reactions and 3 genes.
The model file names no subsystems; reactions are grouped by the subsystem or pathway that their identifiers have in BiGG, VMH, KEGG or MetaCyc, so a group may be only a fragment of its pathway.

- L-ribulose-5-phosphate <-> D-Xylulose5-phosphate in the cytosol_0. L-ribulose-5-phosphate 4-epimerase (EC 5.1.3.4), encoded by kb|g.1090.peg.1420.
- NADP + L-Lyxitol <-> NADPH + H+ + L-Arabinose in the cytosol_0. L-Arabitol:NADP+ 1-oxidoreductase (EC 1.1.1.21), encoded by kb|g.1090.peg.1328.
- UTP + Glucose-1-phosphate <-> PPi + UDP-glucose in the cytosol_0. UTP:alpha-D-glucose-1-phosphate uridylyltransferase (EC 2.7.7.9), encoded by kb|g.1090.peg.760.

Subsystem: Pentose and glucuronate interconversions